# Nucleotide metabolism - Enterobacter cloacae ECNIH2
KEGG pathway ecle01232
Organism: Enterobacter cloacae ECNIH2 (Prokaryotes > Bacteria > Enterobacteria > Enterobacter)
Genes are placed on KEGG's reference pathway by orthology. The organism may not use every step.
Class: Pathway map

## Deoxyribonucleotide biosynthesis, ADP/GDP/CDP/UDP => dATP/dGTP/dCTP/dUTP (module M00053, complete in this genome)
1. ADP => dADP. dADP + Thioredoxin disulfide + H2O <=> Thioredoxin + ADP (R02017, EC 1.17.4.1). Catalysed by ribonucleoside-diphosphate reductase alpha chain: ECNIH2_15825, ECNIH2_17775; ribonucleoside-diphosphate reductase beta chain: ECNIH2_15830, ECNIH2_17780.
2. dADP <=> dATP. ATP + dADP <=> ADP + dATP (R01137, EC 2.7.4.6). Catalysed by nucleoside-diphosphate kinase: ECNIH2_16875.
3. New starting compound: GDP => dGDP. dGDP + Thioredoxin disulfide + H2O <=> GDP + Thioredoxin (R02019, EC 1.17.4.1). Catalysed by ribonucleoside-diphosphate reductase alpha chain: ECNIH2_15825, ECNIH2_17775; ribonucleoside-diphosphate reductase beta chain: ECNIH2_15830, ECNIH2_17780.
4. dGDP <=> dGTP. ATP + dGDP <=> ADP + dGTP (R01857, EC 2.7.4.6). Catalysed by nucleoside-diphosphate kinase: ECNIH2_16875.
5. New starting compound: CDP => dCDP. dCDP + Thioredoxin disulfide + H2O <=> Thioredoxin + CDP (R02024, EC 1.17.4.1). Catalysed by ribonucleoside-diphosphate reductase alpha chain: ECNIH2_15825, ECNIH2_17775; ribonucleoside-diphosphate reductase beta chain: ECNIH2_15830, ECNIH2_17780.
6. dCDP <=> dCTP. ATP + dCDP <=> ADP + dCTP (R02326, EC 2.7.4.6). Catalysed by nucleoside-diphosphate kinase: ECNIH2_16875.
7. New starting compound: UDP <=> dUDP. dUDP + Thioredoxin disulfide + H2O <=> Thioredoxin + UDP (R02018, EC 1.17.4.1). Catalysed by ribonucleoside-diphosphate reductase alpha chain: ECNIH2_15825, ECNIH2_17775; ribonucleoside-diphosphate reductase beta chain: ECNIH2_15830, ECNIH2_17780.
8. dUDP <=> dUTP. ATP + dUDP <=> ADP + dUTP (R02331, EC 2.7.4.6). Catalysed by nucleoside-diphosphate kinase: ECNIH2_16875.

## Pyrimidine deoxyribonucleotide biosynthesis, UDP => dTTP (module M00938, complete in this genome)
1. UDP <=> dUDP. Reaction R02018 (ECNIH2_15825, ECNIH2_17775, ECNIH2_15830, ECNIH2_17780), as in step 7 of module M00053.
2. dUDP <=> dUTP. Reaction R02331 (ECNIH2_16875), as in step 8 of module M00053.
3. dUTP => dUMP. dUTP + H2O <=> dUMP + Diphosphate (R02100, EC 3.6.1.23). Catalysed by dUTP diphosphatase: ECNIH2_01255.
4. dUMP => dTMP. dUMP + 5,10-Methylenetetrahydrofolate <=> Dihydrofolate + dTMP (R02101, EC 2.1.1.45). Catalysed by thymidylate synthase: ECNIH2_18460.
5. dTMP => dTDP. ATP + dTMP <=> ADP + dTDP (R02094, EC 2.7.4.9). Catalysed by dTMP kinase: ECNIH2_09220.
6. dTDP <=> dTTP. ATP + dTDP <=> ADP + dTTP (R02093, EC 2.7.4.6). Catalysed by nucleoside-diphosphate kinase: ECNIH2_16875.

## Guanine ribonucleotide biosynthesis, IMP => GDP,GTP (module M00050, complete in this genome)
1. IMP => Xanthosine 5'-phosphate. IMP + NAD+ + H2O <=> Xanthosine 5'-phosphate + NADH + H+ (R01130, EC 1.1.1.205). Catalysed by IMP dehydrogenase: ECNIH2_16805.
2. Xanthosine 5'-phosphate => GMP. ATP + Xanthosine 5'-phosphate + Ammonia <=> AMP + Diphosphate + GMP (R01230, EC 6.3.5.2). Catalysed by GMP synthase (glutamine-hydrolysing): guaA (ECNIH2_16800). Alternatively: ATP + Xanthosine 5'-phosphate + L-Glutamine + H2O <=> AMP + Diphosphate + GMP + L-Glutamate (R01231, EC 6.3.5.2). Catalysed by GMP synthase (glutamine-hydrolysing): guaA.
3. GMP <=> GDP. ATP + GMP <=> ADP + GDP (R00332, EC 2.7.4.8). Catalysed by guanylate kinase: gmk (ECNIH2_01185).
4. GDP <=> GTP. ATP + GDP <=> ADP + GTP (R00330, EC 2.7.4.6). Catalysed by nucleoside-diphosphate kinase: ECNIH2_16875.

## Pyrimidine ribonucleotide biosynthesis, UMP => UDP/UTP,CDP/CTP (module M00052, complete in this genome)
1. UMP <=> UDP. ATP + UMP <=> ADP + UDP (R00158, EC 2.7.4.22). Catalysed by uridylate kinase: ECNIH2_05005.
2. UDP <=> UTP. ATP + UDP <=> ADP + UTP (R00156, EC 2.7.4.6). Catalysed by nucleoside-diphosphate kinase: ECNIH2_16875.
3. UTP => CTP. ATP + UTP + Ammonia <=> ADP + Orthophosphate + CTP (R00571, EC 6.3.4.2). Catalysed by CTP synthase: pyrG (ECNIH2_18260). Alternatively: ATP + UTP + L-Glutamine + H2O <=> ADP + Orthophosphate + CTP + L-Glutamate (R00573, EC 6.3.4.2). Catalysed by CTP synthase: pyrG.
4. CTP <=> CDP. ATP + CDP <=> ADP + CTP (R00570, EC 2.7.4.6). Catalysed by nucleoside-diphosphate kinase: ECNIH2_16875.

## Adenine ribonucleotide biosynthesis, IMP => ADP,ATP (module M00049, complete in this genome)
1. IMP => N6-(1,2-Dicarboxyethyl)-AMP. GTP + IMP + L-Aspartate <=> GDP + Orthophosphate + N6-(1,2-Dicarboxyethyl)-AMP (R01135, EC 6.3.4.4). Catalysed by adenylosuccinate synthase: ECNIH2_03070.
2. N6-(1,2-Dicarboxyethyl)-AMP => AMP. N6-(1,2-Dicarboxyethyl)-AMP <=> Fumarate + AMP (R01083, EC 4.3.2.2). Catalysed by adenylosuccinate lyase: ECNIH2_09390.
3. AMP <=> ADP. ATP + AMP <=> 2 ADP (R00127, EC 2.7.4.3). Catalysed by adenylate kinase: adk (ECNIH2_06155).
4. ADP <=> ATP. ATP + NDP <=> ADP + Nucleoside triphosphate (R00331, EC 2.7.4.6). Catalysed by nucleoside-diphosphate kinase: ECNIH2_16875.

## Adenine ribonucleotide degradation, AMP => Urate (module M00958, partly present)
1. AMP => IMP. Reaction R00181. No gene is listed for this step.
2. IMP => Inosine. IMP + H2O <=> Inosine + Orthophosphate (R01126, EC 3.1.3.5, 3.1.3.-). Catalysed by 5'-nucleotidase: ECNIH2_07130; 5'/3'-nucleotidase: surE (ECNIH2_18145); 5'-nucleotidase / UDP-sugar diphosphatase: ushA (ECNIH2_06180); GMP/IMP 5'-nucleotidase: ECNIH2_21700.
3. From the substrate of step 1: AMP => Adenosine. AMP + H2O <=> Adenosine + Orthophosphate (R00183, EC 3.1.3.5). Catalysed by 5'-nucleotidase: ECNIH2_07130; 5'/3'-nucleotidase: surE; 5'-nucleotidase / UDP-sugar diphosphatase: ushA.
4. Adenosine => Inosine. Adenosine + H2O <=> Inosine + Ammonia (R01560, EC 3.5.4.4). Catalysed by adenosine deaminase: ECNIH2_10340; purine-nucleoside/S-methyl-5'-thioadenosine phosphorylase / adenosine deaminase: ECNIH2_17375.
5. Inosine <=> Hypoxanthine. Inosine + Orthophosphate <=> Hypoxanthine + alpha-D-Ribose 1-phosphate (R01863, EC 2.4.2.1). Catalysed by purine-nucleoside phosphorylase: deoD (ECNIH2_04125); purine-nucleoside/S-methyl-5'-thioadenosine phosphorylase / adenosine deaminase: ECNIH2_17375; purine/pyrimidine-nucleoside phosphorylase: ECNIH2_05615.
6. Hypoxanthine => Xanthine. Reaction R01768 or R01769. No gene is listed for this step.
7. Xanthine => Urate. Reaction R02103 or R02107. No gene is listed for this step.

## Guanine ribonucleotide degradation, GMP => Urate (module M00959, partly present)
1. GMP => Guanosine. GMP + H2O <=> Guanosine + Orthophosphate (R01227, EC 3.1.3.5, 3.1.3.-). Catalysed by 5'-nucleotidase: ECNIH2_07130; 5'/3'-nucleotidase: surE; 5'-nucleotidase / UDP-sugar diphosphatase: ushA; GMP/IMP 5'-nucleotidase: ECNIH2_21700.
2. Guanosine <=> Guanine. Guanosine + Orthophosphate <=> Guanine + alpha-D-Ribose 1-phosphate (R02147, EC 2.4.2.1). Catalysed by purine-nucleoside phosphorylase: deoD; purine-nucleoside/S-methyl-5'-thioadenosine phosphorylase / adenosine deaminase: ECNIH2_17375; purine/pyrimidine-nucleoside phosphorylase: ECNIH2_05615.
3. Guanine => Xanthine. Reaction R01676. No gene is listed for this step.
4. Xanthine => Urate. Reaction R02103 or R02107. No gene is listed for this step.

## Further reactions
AMP => Adenine. AMP + H2O <=> Adenine + D-Ribose 5-phosphate (R00182, EC 3.2.2.4). Catalysed by AMP nucleosidase: ECNIH2_14920; pyrimidine/purine-5'-nucleotide nucleosidase: ECNIH2_18330.
Adenine <=> AMP. AMP + Diphosphate <=> Adenine + 5-Phospho-alpha-D-ribose 1-diphosphate (R00190, EC 2.4.2.7). Catalysed by adenine phosphoribosyltransferase: ECNIH2_06130.
Hypoxanthine => IMP. IMP + Diphosphate <=> Hypoxanthine + 5-Phospho-alpha-D-ribose 1-diphosphate (R01132, EC 2.4.2.8). Catalysed by hypoxanthine phosphoribosyltransferase: ECNIH2_04770.
GMP => IMP. IMP + Ammonia + NADP+ <=> GMP + NADPH + H+ (R01134, EC 1.7.1.7). Catalysed by GMP reductase: ECNIH2_04650.
dGTP => Deoxyguanosine. dGTP + H2O <=> Deoxyguanosine + Triphosphate (R01856, EC 3.1.5.1). Catalysed by dGTPase: dgt (ECNIH2_04960).
dGMP => Deoxyguanosine. dGMP + H2O <=> Deoxyguanosine + Orthophosphate (R01968, EC 3.1.3.5, 3.1.3.89). Catalysed by 5'-nucleotidase: ECNIH2_07130; 5'/3'-nucleotidase: surE; 5'-nucleotidase: ECNIH2_02220; 5'-deoxynucleotidase: ECNIH2_16030; 5'-nucleotidase / UDP-sugar diphosphatase: ushA.
Deoxyguanosine <=> Guanine. Deoxyguanosine + Orthophosphate <=> Guanine + 2-Deoxy-D-ribose 1-phosphate (R01969, EC 2.4.2.1). Catalysed by purine-nucleoside phosphorylase: deoD.
Guanine => GMP. GMP + Diphosphate <=> Guanine + 5-Phospho-alpha-D-ribose 1-diphosphate (R01229, EC 2.4.2.22, 2.4.2.8). Catalysed by hypoxanthine phosphoribosyltransferase: ECNIH2_04770; xanthine phosphoribosyltransferase: ECNIH2_05345.
dGMP <=> dGDP. ATP + dGMP <=> ADP + dGDP (R02090, EC 2.7.4.8). Catalysed by guanylate kinase: gmk.
CMP => Cytosine. CMP + H2O <=> Cytosine + D-Ribose 5-phosphate (R00510, EC 3.2.2.10). Catalysed by pyrimidine/purine-5'-nucleotide nucleosidase: ECNIH2_18330.
Cytosine => Uracil. Cytosine + H2O <=> Uracil + Ammonia (R00974, EC 3.5.4.1). Catalysed by cytosine/creatinine deaminase: ECNIH2_20915.
Uracil => UMP. UMP + Diphosphate <=> Uracil + 5-Phospho-alpha-D-ribose 1-diphosphate (R00966, EC 2.4.2.9). Catalysed by uracil phosphoribosyltransferase: upp (ECNIH2_16710).
UMP => Uridine. UMP + H2O <=> Uridine + Orthophosphate (R00963, EC 3.1.3.5, 3.1.3.-). Catalysed by 5'-nucleotidase: ECNIH2_07130; 5'/3'-nucleotidase: surE; pyrimidine 5'-nucleotidase: ECNIH2_04070; 5'-nucleotidase / UDP-sugar diphosphatase: ushA.
Uridine => UMP. ATP + Uridine <=> ADP + UMP (R00964, EC 2.7.1.48). Catalysed by uridine kinase: ECNIH2_15215.
UMP => Uracil. UMP + H2O <=> Uracil + D-Ribose 5-phosphate (R12955, EC 3.2.2.10). Catalysed by pyrimidine/purine-5'-nucleotide nucleosidase: ECNIH2_18330.
Uridine => UMP. GTP + Uridine <=> GDP + UMP (R00968, EC 2.7.1.48). Catalysed by uridine kinase: ECNIH2_15215.
Uridine => Uracil. Uridine + H2O <=> Uracil + D-Ribose (R01080, EC 3.2.2.3, 3.2.2.8). Catalysed by pyrimidine-specific ribonucleoside hydrolase: rihA (ECNIH2_07030).
Uridine <=> Uracil. Uridine + Orthophosphate <=> Uracil + alpha-D-Ribose 1-phosphate (R01876, EC 2.4.2.2, 2.4.2.3). Catalysed by uridine phosphorylase: ECNIH2_01645; purine/pyrimidine-nucleoside phosphorylase: ECNIH2_05615.
CMP => Cytidine. CMP + H2O <=> Cytidine + Orthophosphate (R00511, EC 3.1.3.5, 3.1.3.-). Catalysed by 5'-nucleotidase: ECNIH2_07130; 5'/3'-nucleotidase: surE; pyrimidine 5'-nucleotidase: ECNIH2_04070; 5'-nucleotidase / UDP-sugar diphosphatase: ushA.
Cytidine => CMP. ATP + Cytidine <=> ADP + CMP (R00513, EC 2.7.1.48). Catalysed by uridine kinase: ECNIH2_15215.
CMP <=> CDP. ATP + CMP <=> ADP + CDP (R00512, EC 2.7.4.25). Catalysed by CMP/dCMP kinase: cmk (ECNIH2_08420).
Cytidine => CMP. GTP + Cytidine <=> GDP + CMP (R00517, EC 2.7.1.48). Catalysed by uridine kinase: ECNIH2_15215.
Cytidine => Uridine. Cytidine + H2O <=> Uridine + Ammonia (R01878, EC 3.5.4.5). Catalysed by cytidine deaminase: ECNIH2_15550.
Cytidine => Cytosine. Cytidine + H2O <=> Cytosine + D-Ribose (R02137, EC 3.2.2.8). Catalysed by pyrimidine-specific ribonucleoside hydrolase: rihA.
Cytidine <=> Cytosine. Cytidine + Orthophosphate <=> Cytosine + alpha-D-Ribose 1-phosphate (R02296, EC 2.4.2.2). Catalysed by purine/pyrimidine-nucleoside phosphorylase: ECNIH2_05615.
dCTP => dCMP. dCTP + H2O <=> dCMP + Diphosphate (R01668, EC 3.6.1.65). Catalysed by (d)CTP diphosphatase: ECNIH2_09580.
dUMP => dUDP. ATP + dUMP <=> ADP + dUDP (R02098, EC 2.7.4.9). Catalysed by dTMP kinase: ECNIH2_09220.
dUMP => Deoxyuridine. dUMP + H2O <=> Deoxyuridine + Orthophosphate (R02102, EC 3.1.3.5, 3.1.3.89, 3.1.3.-). Catalysed by 5'-nucleotidase: ECNIH2_07130; 5'/3'-nucleotidase: surE; 5'-nucleotidase: ECNIH2_02220; 5'-deoxynucleotidase: ECNIH2_16030; pyrimidine 5'-nucleotidase: ECNIH2_04070; 5'-nucleotidase / UDP-sugar diphosphatase: ushA.
Deoxyuridine => dUMP. ATP + Deoxyuridine <=> ADP + dUMP (R02099, EC 2.7.1.21). Catalysed by thymidine kinase: ECNIH2_12730.
dCMP => Deoxycytidine. dCMP + H2O <=> Deoxycytidine + Orthophosphate (R01664, EC 3.1.3.5, 3.1.3.89, 3.1.3.-). Catalysed by 5'-nucleotidase: ECNIH2_07130; 5'/3'-nucleotidase: surE; 5'-nucleotidase: ECNIH2_02220; 5'-deoxynucleotidase: ECNIH2_16030; pyrimidine 5'-nucleotidase: ECNIH2_04070; 5'-nucleotidase / UDP-sugar diphosphatase: ushA.
dCMP <=> dCDP. ATP + dCMP <=> ADP + dCDP (R01665, EC 2.7.4.25). Catalysed by CMP/dCMP kinase: cmk.
Deoxycytidine => Deoxyuridine. Deoxycytidine + H2O <=> Deoxyuridine + Ammonia (R02485, EC 3.5.4.5). Catalysed by cytidine deaminase: ECNIH2_15550.
dCTP => dUTP. dCTP + H2O <=> dUTP + Ammonia (R02325, EC 3.5.4.13). Catalysed by dCTP deaminase: ECNIH2_15210.
dTMP => Thymidine. dTMP + H2O <=> Thymidine + Orthophosphate (R01569, EC 3.1.3.5, 3.1.3.89, 3.1.3.-). Catalysed by 5'-nucleotidase: ECNIH2_07130; 5'/3'-nucleotidase: surE; 5'-nucleotidase: ECNIH2_02220; 5'-deoxynucleotidase: ECNIH2_16030; pyrimidine 5'-nucleotidase: ECNIH2_04070; 5'-nucleotidase / UDP-sugar diphosphatase: ushA.
Thymidine => dTMP. ATP + Thymidine <=> ADP + dTMP (R01567, EC 2.7.1.21). Catalysed by thymidine kinase: ECNIH2_12730.
dTMP => Thymine. dTMP + H2O <=> Thymine + 2-Deoxy-D-ribose 1-phosphate (R12956, EC 3.2.2.10). Catalysed by pyrimidine/purine-5'-nucleotide nucleosidase: ECNIH2_18330.
Thymidine <=> Thymine. Thymidine + Orthophosphate <=> Thymine + 2-Deoxy-D-ribose 1-phosphate (R01570, EC 2.4.2.2, 2.4.2.4). Catalysed by thymidine phosphorylase: ECNIH2_04115; purine/pyrimidine-nucleoside phosphorylase: ECNIH2_05615.
dTTP => dTMP. dTTP + H2O <=> dTMP + Diphosphate (R11323, EC 3.6.1.9, 3.6.1.-). Catalysed by nucleoside triphosphate diphosphatase: mazG (ECNIH2_18265); nucleoside triphosphate pyrophosphatase: ECNIH2_21050.
Inosine <=> IMP. ATP + Inosine <=> ADP + IMP (R01131, EC 2.7.1.73). Catalysed by inosine kinase: ECNIH2_06165.
Adenosine <=> Adenine. Adenosine + Orthophosphate <=> Adenine + alpha-D-Ribose 1-phosphate (R01561, EC 2.4.2.1). Catalysed by purine-nucleoside phosphorylase: deoD; purine-nucleoside/S-methyl-5'-thioadenosine phosphorylase / adenosine deaminase: ECNIH2_17375; purine/pyrimidine-nucleoside phosphorylase: ECNIH2_05615.
Xanthine => Xanthosine 5'-phosphate. Xanthosine 5'-phosphate + Diphosphate <=> Xanthine + 5-Phospho-alpha-D-ribose 1-diphosphate (R02142, EC 2.4.2.22, 2.4.2.8). Catalysed by hypoxanthine phosphoribosyltransferase: ECNIH2_04770; xanthine phosphoribosyltransferase: ECNIH2_05345.
Xanthosine 5'-phosphate => Xanthosine. Xanthosine 5'-phosphate + H2O <=> Xanthosine + Orthophosphate (R02719, EC 3.1.3.5). Catalysed by 5'-nucleotidase: ECNIH2_07130; 5'/3'-nucleotidase: surE; 5'-nucleotidase / UDP-sugar diphosphatase: ushA.
Xanthosine <=> Xanthine. Xanthosine + Orthophosphate <=> Xanthine + alpha-D-Ribose 1-phosphate (R02297, EC 2.4.2.1). Catalysed by purine-nucleoside phosphorylase: deoD; purine/pyrimidine-nucleoside phosphorylase: ECNIH2_05615.
ATP => AMP. ATP + H2O <=> AMP + Diphosphate (R00087, EC 3.6.1.9). Catalysed by nucleoside triphosphate diphosphatase: mazG.
ATP => dATP. ATP + Formate <=> dATP + CO2 + H2O (R11634, EC 1.1.98.6). Catalysed by ribonucleoside-triphosphate reductase (formate): ECNIH2_03425.
GTP => GMP. GTP + H2O <=> GMP + Diphosphate (R00426, EC 3.6.1.9). Catalysed by nucleoside triphosphate diphosphatase: mazG.
GTP => dGTP. GTP + Formate <=> dGTP + CO2 + H2O (R11633, EC 1.1.98.6). Catalysed by ribonucleoside-triphosphate reductase (formate): ECNIH2_03425.
UTP => UMP. UTP + H2O <=> UMP + Diphosphate (R00662, EC 3.6.1.9, 3.6.1.-). Catalysed by nucleoside triphosphate diphosphatase: mazG; nucleoside triphosphate pyrophosphatase: ECNIH2_21050; UTP pyrophosphatase: ECNIH2_20310.
UTP => dUTP. UTP + Formate <=> dUTP + CO2 + H2O (R11635, EC 1.1.98.6). Catalysed by ribonucleoside-triphosphate reductase (formate): ECNIH2_03425.
CTP => CMP. CTP + H2O <=> CMP + Diphosphate (R00515, EC 3.6.1.65, 3.6.1.9, 3.6.1.-). Catalysed by nucleoside triphosphate diphosphatase: mazG; nucleoside triphosphate pyrophosphatase: ECNIH2_21050; (d)CTP diphosphatase: ECNIH2_09580.
CTP => dCTP. CTP + Formate <=> dCTP + CO2 + H2O (R11636, EC 1.1.98.6). Catalysed by ribonucleoside-triphosphate reductase (formate): ECNIH2_03425.
Guanosine <=> GMP. ATP + Guanosine <=> ADP + GMP (R01228, EC 2.7.1.73). Catalysed by inosine kinase: ECNIH2_06165.
XTP => Xanthosine 5'-phosphate. XTP + H2O <=> Xanthosine 5'-phosphate + Diphosphate (R02720, EC 3.6.1.66). Catalysed by XTP/dITP diphosphohydrolase: ECNIH2_19100.
dIDP <=> dITP. ATP + dIDP <=> ADP + dITP (R03530, EC 2.7.4.6). Catalysed by nucleoside-diphosphate kinase: ECNIH2_16875.
dITP => 2'-Deoxyinosine 5'-phosphate. dITP + H2O <=> 2'-Deoxyinosine 5'-phosphate + Diphosphate (R03531, EC 3.6.1.66). Catalysed by XTP/dITP diphosphohydrolase: ECNIH2_19100.
2'-Deoxyinosine 5'-phosphate => Deoxyinosine. 2'-Deoxyinosine 5'-phosphate + H2O <=> Deoxyinosine + Orthophosphate (R12958, EC 3.1.3.5, 3.1.3.89). Catalysed by 5'-nucleotidase: ECNIH2_07130; 5'/3'-nucleotidase: surE; 5'-nucleotidase: ECNIH2_02220; 5'-deoxynucleotidase: ECNIH2_16030; 5'-nucleotidase / UDP-sugar diphosphatase: ushA.
Deoxyinosine <=> Hypoxanthine. Deoxyinosine + Orthophosphate <=> Hypoxanthine + 2-Deoxy-D-ribose 1-phosphate (R02748, EC 2.4.2.1). Catalysed by purine-nucleoside phosphorylase: deoD.
XTP => XDP. XTP + H2O <=> XDP + Orthophosphate (R12589, EC 3.6.1.73). Catalysed by inosine/xanthosine triphosphatase: yjjX (ECNIH2_04180).
ITP => IDP. ITP + H2O <=> IDP + Orthophosphate (R00719, EC 3.6.1.73). Catalysed by inosine/xanthosine triphosphatase: yjjX.
IDP <=> ITP. ATP + IDP <=> ADP + ITP (R00722, EC 2.7.4.6). Catalysed by nucleoside-diphosphate kinase: ECNIH2_16875.
dAMP <=> dADP. ATP + dAMP <=> ADP + dADP (R01547, EC 2.7.4.3). Catalysed by adenylate kinase: adk.
dAMP => Deoxyadenosine. dAMP + H2O <=> Deoxyadenosine + Orthophosphate (R02088, EC 3.1.3.5, 3.1.3.89). Catalysed by 5'-nucleotidase: ECNIH2_07130; 5'/3'-nucleotidase: surE; 5'-nucleotidase: ECNIH2_02220; 5'-deoxynucleotidase: ECNIH2_16030; 5'-nucleotidase / UDP-sugar diphosphatase: ushA.
Deoxyadenosine => Deoxyinosine. Deoxyadenosine + H2O <=> Deoxyinosine + Ammonia (R02556, EC 3.5.4.4). Catalysed by adenosine deaminase: ECNIH2_10340.
Deoxyadenosine <=> Adenine. Deoxyadenosine + Orthophosphate <=> Adenine + 2-Deoxy-D-ribose 1-phosphate (R02557, EC 2.4.2.1). Catalysed by purine-nucleoside phosphorylase: deoD.

## Modules complete in this genome
Adenine ribonucleotide biosynthesis, IMP => ADP,ATP (M00049)
Guanine ribonucleotide biosynthesis, IMP => GDP,GTP (M00050)
Pyrimidine ribonucleotide biosynthesis, UMP => UDP/UTP,CDP/CTP (M00052)
Deoxyribonucleotide biosynthesis, ADP/GDP/CDP/UDP => dATP/dGTP/dCTP/dUTP (M00053)
Pyrimidine deoxyribonucleotide biosynthesis, UDP => dTTP (M00938)
